Lysine biosynthesis in Opitutus terrae PB90-1
Subsystem of KBase model GCF_000019965.1, a genome-scale metabolic model of Opitutus terrae PB90-1. It holds 8 reactions and 5 genes.
The model file names no subsystems; reactions are grouped by the subsystem or pathway that their identifiers have in BiGG, VMH, KEGG or MetaCyc, so a group may be only a fragment of its pathway.

1. LL-2,6-Diaminoheptanedioate 2-epimerase, EC 5.1.1.7
   LL-2,6-Diaminopimelate ⇌ meso-2,6-Diaminopimelate  (cytosol)
   Genes: OTER_RS19600
   KEGG R02735

2. UDP-N-acetylmuramoyl-L-alanyl-D-glutamate:(L)-meso-2,6-diaminoheptanedioate gamma-ligase (ADP-forming), EC 6.3.2.13
   ATP + meso-2,6-Diaminopimelate + UDP-N-acetylmuramoyl-L-alanyl-D-glutamate → ADP + Phosphate + H+ + UDP-N-acetylmuramoyl-L-alanyl-D-gamma-glutamyl-meso-2-6-diaminopimelate  (cytosol)
   Genes: OTER_RS13325
   KEGG R02788

3. UDP-N-acetylmuramoyl-L-alanyl-D-glutamyl-meso-2,6-diaminoheptanedioate:D-alanyl-D-alanine ligase(ADP-forming), EC 6.3.2.10, 6.3.2.15
   ATP + Ala-Ala + UDP-N-acetylmuramoyl-L-alanyl-D-gamma-glutamyl-meso-2-6-diaminopimelate → ADP + Phosphate + H+ + UDP-N-acetylmuramoyl-L-alanyl-D-glutamyl-6-carboxy-L-lysyl-D-alanyl- D-alanine  (cytosol)
   KEGG R04617

4. meso-2,6-diaminoheptanedioate:NADP+ oxidoreductase (deaminating), EC 1.4.1.16
   H2O + NADP + meso-2,6-Diaminopimelate ⇌ NADPH + NH3 + H+ + L-2-Amino-6-oxopimelate  (cytosol)
   Genes: OTER_RS20980
   KEGG R02755

5. rxn03012, EC 3.5.99.-
   L-2-Amino-6-oxopimelate ⇌ H2O + H+ + tetrahydrodipicolinate  (cytosol)
   KEGG R04336

6. meso-2,6-diaminoheptanedioate carboxy-lyase (L-lysine-forming), EC 4.1.1.20
   H+ + meso-2,6-Diaminopimelate → CO2 + L-Lysine  (cytosol)
   Genes: OTER_RS03355
   KEGG R00451

7. LL-2,6-diaminoheptanedioate:2-oxoglutarate aminotransferase, EC 2.6.1.83
   2-Oxoglutarate + LL-2,6-Diaminopimelate → H2O + L-Glutamate + H+ + tetrahydrodipicolinate  (cytosol)
   Genes: OTER_RS23305
   KEGG R07613

8. 2,3,4,5-Tetrahydrodipicolinate:NADP+ oxidoreductase, EC 1.3.1.26
   NADPH + H+ + Dihydrodipicolinate → NADP + tetrahydrodipicolinate  (cytosol)
   KEGG R04199

Genes: OTER_RS19600, OTER_RS13325, OTER_RS20980, OTER_RS03355, OTER_RS23305